One subsystem of Enterobacter-Hormaechei (paromita98/RECONSTRUCTION-OF-GENOME-SCALE-METABOLIC-MODEL), a genome-scale metabolic model of Enterobacter hormaechei: 5 reactions and 2 genes.

1. Cytidine aminohydrolase, EC 3.5.4.5, 3.5.4.14
   H2O + H+ + Cytidine => NH3 + Uridine  (cytosol)
   Genes: NZ_CP035385_1_3177343_3178221

2. Uridine ribohydrolase, EC 3.2.2.3
   H2O + Uridine <=> Uracil + D-Ribose  (cytosol)
   Genes: NZ_CP035385_1_1270762_1269830

3. Uridine ribohydrolase, EC 3.2.2.3
   H2O + Uridine <=> Uracil + beta-D-Ribofuranose  (cytosol)
   Genes: NZ_CP035385_1_1270762_1269830

4. Deoxycytidine aminohydrolase, EC 3.5.4.5, 3.5.4.14
   H2O + H+ + Deoxycytidine => NH3 + Deoxyuridine  (cytosol)
   Genes: NZ_CP035385_1_3177343_3178221

5. 5'-deoxy-5-fluorocytidine aminohydrolase, EC 3.5.4.5, 3.5.4.14
   H2O + H+ + 5'-Deoxy-5-fluorocytidine => NH3 + Doxifluridine  (cytosol)
   Genes: NZ_CP035385_1_3177343_3178221

Genes: NZ_CP035385_1_1270762_1269830, NZ_CP035385_1_3177343_3178221

Subsystem: pyrimidine ribonucleosides salvage II